Valine, leucine and isoleucine biosynthesis in Leuconostoc citreum (strain KM20)
Subsystem of Path2Models BMID000000140754, a genome-scale metabolic model of Leuconostoc citreum (strain KM20). It holds 20 reactions and 12 genes.
The model assigns no subsystems; reactions are grouped by the KEGG pathway of their KEGG reaction, so a group may be only a fragment of its pathway. Arrows are two-way because the pipeline did not curate directions.

reaction | equation | compartment | EC | gene rule | PMID
R03898 | H2O + citraconate(2-) ⇌ D-erythro-3-methylmalate(2-) | intracellular | 4.2.1.35 | LCK_01489 or LCK_01490 | -
(2R,3S)-3-methylmalate:NAD+ oxidoreductase | NADH(2-) + CO(2) + 2-oxobutanoate ⇌ D-erythro-3-methylmalate(2-) + NAD(+) | intracellular | 1.1.1.85, 1.1.1.n5 | LCK_01491 | -
3-Isopropylmalate:NAD+ oxidoreductase | H(+) + NADH(2-) + (2S)-2-isopropyl-3-oxosuccinate(2-) ⇌ NAD(+) + (2R,3S)-3-isopropylmalate(2-) | intracellular | 1.1.1.85 | LCK_01491 or MetaCyc_GHNF_1518_MONOMER | -
3-Isopropylmalate hydro-lyase | (2R,3S)-3-isopropylmalate(2-) ⇌ 2-isopropylmaleate(2-) + H2O | intracellular | 4.2.1.33 | LCK_01489 or LCK_01490 or MetaCyc_GHNF_1516_MONOMER or MetaCyc_GHNF_1517_MONOMER | -
2-Isopropylmalate hydro-lyase | (2S)-2-isopropylmalate(2-) ⇌ 2-isopropylmaleate(2-) + H2O | intracellular | 4.2.1.33 | LCK_01489 or LCK_01490 or MetaCyc_GHNF_1516_MONOMER or MetaCyc_GHNF_1517_MONOMER | -
L-leucine:NAD+ oxidoreductase (deaminating) | H(+) + NADH(2-) + NH4(+) + 4-methyl-2-oxopentanoate ⇌ L-leucine zwitterion + H2O + NAD(+) | intracellular | 1.4.1.9 | LCK_01024 | -
L-Leucine:2-oxoglutarate aminotransferase | 4-methyl-2-oxopentanoate + L-glutamate ⇌ L-leucine zwitterion + 2-oxoglutarate | intracellular | 2.6.1.42, 2.6.1.6, 2.6.1.67 | LCK_01024 or MetaCyc_GHNF_1043_MONOMER | -
L-Valine:2-oxoglutarate aminotransferase | 3-methyl-2-oxobutanoate + L-glutamate ⇌ L-valine zwitterion + 2-oxoglutarate | intracellular | 2.6.1.42, 2.6.1.6 | LCK_01024 or MetaCyc_GHNF_1043_MONOMER | -
L-Isoleucine:2-oxoglutarate aminotransferase | 2-oxoglutarate + L-isoleucine zwitterion ⇌ (S)-3-methyl-2-oxovalerate + L-glutamate | intracellular | 2.6.1.42, 2.6.1.67 | LCK_01024 or MetaCyc_GHNF_1043_MONOMER | -
L-Isoleucine:NAD+ oxidoreductase(deaminating) | H2O + L-isoleucine zwitterion + NAD(+) ⇌ H(+) + NADH(2-) + NH4(+) + (S)-3-methyl-2-oxovalerate | intracellular | 1.4.1.9 | LCK_01024 | -
(R)-2,3-Dihydroxy-3-methylpentanoate hydro-lyase | H2O + (S)-3-methyl-2-oxovalerate ⇌ (2R,3R)-2,3-dihydroxy-3-methylpentanoate | intracellular | 4.2.1.9 | - | -
L-Valine:NAD+ oxidoreductase(deaminating) | H(+) + NADH(2-) + NH4(+) + 3-methyl-2-oxobutanoate ⇌ L-valine zwitterion + H2O + NAD(+) | intracellular | 1.4.1.23, 1.4.1.9 | LCK_01024 | -
L-Valine:pyruvate aminotransferase | 3-methyl-2-oxobutanoate + L-alanine zwitterion ⇌ L-valine zwitterion + pyruvate | intracellular | 2.6.1.66 | LCK_01024 | -
pyruvate:2-oxobutanoate acetaldehydetransferase (decarboxylating) | H(+) + 2-oxobutanoate + pyruvate ⇌ (S)-2-hydroxy-2-ethyl-3-oxobutanoate + CO(2) | intracellular | 2.2.1.6, 4.1.3.18 | LCK_01334 or MetaCyc_GHNF_1356_MONOMER | -
pyruvate:pyruvate acetaldehydetransferase (decarboxylating) | H(+) + 2 pyruvate ⇌ CO(2) + 2-acetyllactate | intracellular | 2.2.1.6, 4.1.3.18 | LCK_01334 or MetaCyc_GHNF_1356_MONOMER | -
R01652 | H(+) + (2S)-2-isopropyl-3-oxosuccinate(2-) ⇌ CO(2) + 4-methyl-2-oxopentanoate | intracellular | 1.1.1.85 | LCK_01491 | -
L-threonine ammonia-lyase (2-oxobutanoate-forming) | NH4(+) + 2-oxobutanoate ⇌ L-threonine zwitterion | intracellular | 4.3.1.19 | - | -
(R)-2-Methylmalate hydro-lyase | H2O + citraconate(2-) ⇌ D-citramalate(2-) | intracellular | 4.2.1.35 | LCK_01489 or LCK_01490 | -
2,3-Dihydroxy-3-methylbutanoate hydro-lyase | 2,3-dihydroxy-3-methylbutanoate ⇌ H2O + 3-methyl-2-oxobutanoate | intracellular | 4.2.1.9 | - | -
acetyl-CoA:3-methyl-2-oxobutanoate C-acetyltransferase (thioester-hydrolysing, carboxymethyl-forming) | H2O + acetyl-CoA(4-) + 3-methyl-2-oxobutanoate ⇌ H(+) + CoA + (2S)-2-isopropylmalate(2-) | intracellular | 2.3.3.13, 4.1.3.12 | LCK_01492 or MetaCyc_GHNF_1519_MONOMER | -

Genes: LCK_01024, MetaCyc_GHNF_1043_MONOMER, LCK_01489, LCK_01490, LCK_01491, MetaCyc_GHNF_1516_MONOMER, MetaCyc_GHNF_1517_MONOMER, MetaCyc_GHNF_1518_MONOMER, LCK_01492, MetaCyc_GHNF_1519_MONOMER, LCK_01334, MetaCyc_GHNF_1356_MONOMER